A KEGG organism pathway
Organism: Acidovorax sp. FHTAMBA (Prokaryotes > Bacteria > Betaproteobacteria > Acidovorax)
Derived from the reference map by orthology, which does not show that the pathway is active here.
Only part of this genome's gene assignments is listed here.

Reactions:
- Glycerone phosphate => D-Glyceraldehyde 3-phosphate. D-Glyceraldehyde 3-phosphate <=> Glycerone phosphate (R01015, EC 5.3.1.1). Catalysed by triosephosphate isomerase (TIM): tpiA (AAFF19_07660).

This pathway is Inositol phosphate metabolism - Acidovorax sp. FHTAMBA.
KEGG pathway acix00562
Class: Metabolism > Carbohydrate metabolism
